One subsystem of AGORA2 Helicobacter pylori NQ4076, a genome-scale metabolic model of Helicobacter pylori NQ4076, version 2.01: 3 reactions and 7 genes.
Reactions are grouped by the subsystem they have in other AGORA2 strains.

1. Aminobutyraldehyde Dehydrogenase, EC 1.2.1.-, 1.2.1.19, 1.2.1.3
   4-Aminobutanal + H2O + NAD+ -> 4-Aminobutanoate + 2 H+ + NADH  (cytoplasm)
   Genes: WP_000845154.1 or DV70_RS07520

2. Aspartate 1-Decarboxylase, EC 4.1.1.11, 4.1.1.15
   L-aspartate + H+ -> beta-alanine + CO2  (cytoplasm)
   Genes: DV70_RS08645 or WP_000142253.1 or WP_001158605.1 or DV70_RS03340

3. beta-Alanyl-N(pai)-methyl-L-histidine hydrolase
   Anserine + H2O <-> 3-Methylhistidine + beta-alanine  (cytoplasm)
   Genes: DV70_RS04650

Subsystem: Beta-alanine metabolism